One subsystem of 1261059.4 (emmamglass/bacterialvaginosis_interactions), a genome-scale metabolic model of Gardnerella pickettii JCP7659: 6 reactions and 4 genes.
The model file names no subsystems; reactions are grouped by the subsystem or pathway that their identifiers have in BiGG, VMH, KEGG or MetaCyc, so a group may be only a fragment of its pathway.
The model names genes by KEGG entries, such as gvg:HMPREF0421_20811. These are probably homologs, not this organism's own genes.

1. CTP:phosphatidate cytidyltransferase, EC 2.7.7.41
   CTP + 1,2-diacyl-sn-glycerol 3-phosphate <=> PPi + CDP-diacylglycerol  (cytosol)
   Genes: gvg:HMPREF0421_20811

2. Cdp-Diacylglycerol:Phosphatidylglycerol 3-Phosphatidyltransferase, EC 2.7.8.-
   CDP-diacylglycerol + Phosphatidylglycerol <=> Cardiolipin + CMP + H+  (cytosol)
   Genes: gvg:HMPREF0421_20814

3. CDPdiacylglycerol:sn-glycerol-3-phosphate 3-phosphatidyltransferase, EC 2.7.8.5
   Glycerol-3-phosphate + CDP-diacylglycerol <=> Phosphatidylglycerophosphate + CMP + H+  (cytosol)
   Genes: gvh:HMPREF9231_0710 or gvg:HMPREF0421_20870

4. sn-Glycerol-3-phosphate:(acceptor) 2-oxidoreductase, EC 1.1.5.3, 1.1.99.5
   FAD + Glycerol-3-phosphate <=> FADH2 + Glycerone-phosphate  (cytosol)

5. Ethanolamine-Phosphate Phosphate-Lyase (Deaminating; Acetaldehyde-Forming), EC 4.2.3.2
   Phosphoethanolamine + H2O => Phosphate + NH3 + Acetaldehyde  (cytosol)

6. CTP:sn-glycerol-3-phosphate cytidylyltransferase, EC 2.7.7.39
   CTP + Glycerol-3-phosphate <=> CDPglycerol + PPi  (cytosol)

Subsystem: Glycerophospholipid metabolism